A KEGG organism pathway
Organism: Thermosipho africanus (Prokaryotes > Bacteria > Thermotogota > Thermosipho) (part 4 of 5)
Projected from a reference pathway through KEGG orthologs, so not all of it need apply to this organism.

## Further reactions
* Acetoacetyl-CoA <=> Acetoacetate. Acetoacetyl-CoA + Acetate <=> Acetoacetate + Acetyl-CoA (R01359, EC 2.8.3.8). Catalysed by acetate CoA/acetoacetate CoA-transferase alpha subunit: THA_1442; acetate CoA/acetoacetate CoA-transferase beta subunit: THA_1441.
* Propanoyl-CoA <=> Propanoyl phosphate. Propanoyl-CoA + Orthophosphate <=> Propanoyl phosphate + CoA (R00921, EC 2.3.1.8). Catalysed by putative phosphotransacetylase: THA_956.
* Fumarate <=> L-Aspartate. L-Aspartate <=> Fumarate + Ammonia (R00490, EC 4.3.1.1). Catalysed by aspartate ammonia-lyase: THA_1505.
* L-Glutamate <=> L-Glutamine. L-Glutamine + H2O <=> L-Glutamate + Ammonia (R00256, EC 3.5.1.2). Catalysed by phosphoribosylformylglycinamidine synthase subunit PurQ / glutaminase: purQ.
* L-Glutamate <=> D-Glutamate (R00260, EC 5.1.1.3). Catalysed by glutamate racemase: murI (THA_1517).
* 2-Oxoglutarate <=> L-Glutamate. 2 L-Glutamate + NADP+ <=> L-Glutamine + 2-Oxoglutarate + NADPH + H+ (R00114, EC 1.4.1.13). Catalysed by glutamate synthase (NADPH) small chain: THA_1683.
* 2-Oxoglutarate <=> L-Glutamate. L-Glutamate + NAD+ + H2O <=> 2-Oxoglutarate + Ammonia + NADH + H+ (R00243, EC 1.4.1.3). Catalysed by glutamate dehydrogenase (NAD(P)+): THA_550.
* (4R)-4-Hydroxy-2-oxoglutarate <=> L-erythro-4-Hydroxyglutamate. L-erythro-4-Hydroxyglutamate + 2-Oxoglutarate <=> (4R)-4-Hydroxy-2-oxoglutarate + L-Glutamate (R05052, EC 2.6.1.1). Catalysed by aspartate aminotransferase: THA_1465, THA_761.
* L-Serine + Glyoxylate <=> Glycine + Hydroxypyruvate. L-Serine + Pyruvate <=> Hydroxypyruvate + L-Alanine (R00585, EC 2.6.1.51). Catalysed by serine---pyruvate transaminase: THA_344.
* Glycine <=> L-2-Amino-3-oxobutanoic acid. Acetyl-CoA + Glycine <=> CoA + L-2-Amino-3-oxobutanoic acid (R00371, EC 2.3.1.29). Catalysed by glycine C-acetyltransferase: bioF (THA_1494).
* Glycine <=> L-Threonine. L-Threonine <=> Glycine + Acetaldehyde (R00751, EC 4.1.2.48). Catalysed by threonine aldolase: THA_244.
* L-Threonine <=> L-2-Amino-3-oxobutanoic acid. L-Threonine + NAD+ <=> L-2-Amino-3-oxobutanoic acid + NADH + H+ (R01465, EC 1.1.1.103). Catalysed by threonine 3-dehydrogenase: THA_1495.
* Ammonia <=> Hydroxylamine. Ammonia + NAD+ + H2O <=> Hydroxylamine + NADH + H+ (R00143, EC 1.7.99.1). Catalysed by hydroxylamine reductase: THA_1919, THA_824.
* Ammonia <=> Carbamoyl phosphate. ATP + Ammonia + HCO3- <=> ADP + Carbamoyl phosphate + H2O (R00150, EC 2.7.2.2). Catalysed by carbamate kinase: arcC (THA_1104).
* Acetaldehyde <=> Acetate. Acetaldehyde + NAD+ + H2O <=> Acetate + NADH + H+ (R00710, EC 1.2.1.3). Catalysed by aldehyde dehydrogenase (NAD+): THA_125.
* Pyruvate <=> (S)-Lactate. (S)-Lactate + NAD+ <=> Pyruvate + NADH + H+ (R00703, EC 1.1.1.27). Catalysed by L-lactate dehydrogenase: THA_1478.
* Pyruvate <=> L-Cysteine. L-Cysteine + H2O <=> Hydrogen sulfide + Pyruvate + Ammonia (R00782, EC 4.4.1.13). Catalysed by cysteine-S-conjugate beta-lyase: patB.
* L-Cystine <=> Thiocysteine. L-Cystine + H2O <=> Pyruvate + Ammonia + Thiocysteine (R02408, EC 4.4.1.13). Catalysed by cysteine-S-conjugate beta-lyase: patB.
* L-Cysteate <=> 3-Sulfopyruvate. L-Cysteate + 2-Oxoglutarate <=> 3-Sulfopyruvate + L-Glutamate (R02433, EC 2.6.1.1). Catalysed by aspartate aminotransferase: THA_1465, THA_761.
* D-Alanine <=> D-Alanyl-D-alanine. ATP + 2 D-Alanine <=> ADP + Orthophosphate + D-Alanyl-D-alanine (R01150, EC 6.3.2.4). Catalysed by D-alanine-D-alanine ligase: THA_298, THA_792.
* 3-Sulfinylpyruvate <=> 3-Sulfino-L-alanine. 3-Sulfino-L-alanine + 2-Oxoglutarate <=> 3-Sulfinylpyruvate + L-Glutamate (R02619, EC 2.6.1.1). Catalysed by aspartate aminotransferase: THA_1465, THA_761.
* Mercaptopyruvate <=> L-Cysteine. L-Cysteine + 2-Oxoglutarate <=> Mercaptopyruvate + Glutamate (R00896, EC 2.6.1.1). Catalysed by aspartate aminotransferase: THA_1465, THA_761.
* Phosphoenolpyruvate <=> Pyruvate. Nucleoside triphosphate + Pyruvate <=> NDP + Phosphoenolpyruvate (R02320, EC 2.7.1.40). Catalysed by pyruvate kinase: THA_1204.
* Oxaloacetate <=> Pyruvate. Oxaloacetate + 2 Sodium cation <=> Pyruvate + CO2 + 2 Sodium cation (R12212, EC 7.2.4.2). Catalysed by oxaloacetate decarboxylase (Na+ extruding) subunit alpha: THA_159; carboxybiotin decarboxylase: THA_192.
* Glyoxylate <=> Glycolate. Glycolate + NAD+ <=> Glyoxylate + NADH + H+ (R00717, EC 1.1.1.26). Catalysed by glyoxylate reductase: THA_1150.
* 2-Oxoglutarate <=> Succinyl-CoA. 2-Oxoglutarate + CoA + NAD+ <=> Succinyl-CoA + CO2 + NADH + H+ (R08549, EC 1.2.1.105). Catalysed by dihydrolipoyl dehydrogenase: lpdA.
* D-Glutamate <=> D-Glutamine. D-Glutamine + H2O <=> D-Glutamate + Ammonia (R01579, EC 3.5.1.2). Catalysed by phosphoribosylformylglycinamidine synthase subunit PurQ / glutaminase: purQ.
* 5'-Methylthioadenosine <=> 5'-S-Methyl-5'-thioinosine. 5'-Methylthioadenosine + H2O <=> 5'-S-Methyl-5'-thioinosine + Ammonia (R09660, EC 3.5.4.31). Catalysed by 5-methylthioadenosine/S-adenosylhomocysteine deaminase: THA_1898.
* 2-Methylpropanoyl-CoA <=> 2-Methylprop-2-enoyl-CoA. 2-Methylpropanoyl-CoA + Acceptor <=> 2-Methylprop-2-enoyl-CoA + Reduced acceptor (R02661, EC 1.3.8.1). Catalysed by butyryl-CoA dehydrogenase: THA_730.
* (S)-Methylmalonate semialdehyde <=> Methylmalonate. (S)-Methylmalonate semialdehyde + NAD+ + H2O <=> Methylmalonate + NADH + H+ (R03869, EC 1.2.1.3). Catalysed by aldehyde dehydrogenase (NAD+): THA_125.
* 2-Phenylacetamide <=> Phenylacetic acid. 2-Phenylacetamide + H2O <=> Phenylacetic acid + Ammonia (R02540, EC 3.5.1.4). Catalysed by amidase: THA_847.
* Mandelonitrile <=> Prunasin. Prunasin + H2O <=> Mandelonitrile + D-Glucose (R02558, EC 3.2.1.21). Catalysed by beta-glucosidase: THA_1942; beta-glucosidase: THA_1926.
* Prunasin <=> Amygdalin. Prunasin + D-Glucose <=> Amygdalin + H2O (R02985, EC 3.2.1.21). Catalysed by beta-glucosidase: THA_1942; beta-glucosidase: THA_1926.
* Quercetin <=> Isoquercitrin. Isoquercitrin + H2O <=> Quercetin + beta-D-Glucose (R13065, EC 3.2.1.21). Catalysed by beta-glucosidase: THA_1942; beta-glucosidase: THA_1926.
* Glycerone phosphate <=> Methylglyoxal. Glycerone phosphate <=> Methylglyoxal + Orthophosphate (R01016, EC 4.2.3.3). Catalysed by methylglyoxal synthase: mgsA (THA_1358).
* D-Fructose 6-phosphate <=> D-Fructose 1,6-bisphosphate. Diphosphate + D-Fructose 6-phosphate <=> Orthophosphate + D-Fructose 1,6-bisphosphate (R00764, EC 2.7.1.90). Catalysed by ATP-dependent phosphofructokinase / diphosphate-dependent phosphofructokinase: THA_196, THA_927.
* GTP <=> GMP. GTP + H2O <=> GMP + Diphosphate (R00426, EC 3.6.1.9). Catalysed by nucleoside triphosphate diphosphatase: THA_1765.
* GTP <=> Guanosine 3'-diphosphate 5'-triphosphate. ATP + GTP <=> AMP + Guanosine 3'-diphosphate 5'-triphosphate (R00429, EC 2.7.6.5). Catalysed by GTP diphosphokinase / guanosine-3',5'-bis(diphosphate) 3'-diphosphatase: THA_1656.
* Guanosine 3',5'-bis(diphosphate) <=> GDP. Guanosine 3',5'-bis(diphosphate) + H2O <=> GDP + Diphosphate (R00336, EC 3.1.7.2). Catalysed by GTP diphosphokinase / guanosine-3',5'-bis(diphosphate) 3'-diphosphatase: THA_1656.
* GDP <=> GTP. GTP + Pyruvate <=> GDP + Phosphoenolpyruvate (R00430, EC 2.7.1.40). Catalysed by pyruvate kinase: THA_1204.
* GTP <=> 3',5'-Cyclic GMP. GTP <=> 3',5'-Cyclic GMP + Diphosphate (R00434, EC 4.6.1.1). Catalysed by adenylate cyclase: THA_531.
* Guanine <=> GMP. GMP + Diphosphate <=> Guanine + 5-Phospho-alpha-D-ribose 1-diphosphate (R01229, EC 2.4.2.8). Catalysed by hypoxanthine phosphoribosyltransferase: THA_1893.
* Xanthine <=> Xanthosine 5'-phosphate. Xanthosine 5'-phosphate + Diphosphate <=> Xanthine + 5-Phospho-alpha-D-ribose 1-diphosphate (R02142, EC 2.4.2.8). Catalysed by hypoxanthine phosphoribosyltransferase: THA_1893.
* Xanthosine 5'-phosphate <=> Xanthosine. Xanthosine 5'-phosphate + H2O <=> Xanthosine + Orthophosphate (R02719, EC 3.1.3.5). Catalysed by 5'/3'-nucleotidase: surE; 5'-nucleotidase / UDP-sugar diphosphatase: THA_358.
* Xanthosine <=> Xanthine. Xanthosine + Orthophosphate <=> Xanthine + alpha-D-Ribose 1-phosphate (R02297, EC 2.4.2.1). Catalysed by purine-nucleoside phosphorylase: THA_1859, THA_957.
* dGTP <=> dGMP. dGTP + H2O <=> dGMP + Diphosphate (R01855, EC 3.6.1.-). Catalysed by XTP/dITP diphosphohydrolase: rdgB (THA_415).
* Deoxyguanosine <=> dGMP. dGMP + H2O <=> Deoxyguanosine + Orthophosphate (R01968, EC 3.1.3.5). Catalysed by 5'/3'-nucleotidase: surE; 5'-nucleotidase / UDP-sugar diphosphatase: THA_358.
* Deoxyguanosine <=> Guanine. Deoxyguanosine + Orthophosphate <=> Guanine + 2-Deoxy-D-ribose 1-phosphate (R01969, EC 2.4.2.1). Catalysed by purine-nucleoside phosphorylase: THA_1859, THA_957.
* GTP <=> dGTP. GTP + Formate <=> dGTP + CO2 + H2O (R11633, EC 1.1.98.6). Catalysed by ribonucleoside-triphosphate reductase (formate): nrdD (THA_677).
* Dihydrofolate <=> Folate. Dihydrofolate + NAD+ <=> Folate + NADH + H+ (R02235, EC 1.5.1.3). Catalysed by dihydrofolate reductase: folA.
* Folate <=> Tetrahydrofolate. Tetrahydrofolate + 2 NAD+ <=> Folate + 2 NADH + 2 H+ (R00937, EC 1.5.1.3). Catalysed by dihydrofolate reductase: folA.
* Tetrahydrofolate <=> Folinic acid. Folinic acid + L-Glutamate <=> Tetrahydrofolate + N-Formyl-L-glutamate (R03189, EC 2.1.2.5). Catalysed by glutamate formiminotransferase / 5-formyltetrahydrofolate cyclo-ligase: ftcD.
* Folinic acid <=> 5,10-Methenyltetrahydrofolate. ATP + Folinic acid + H+ <=> ADP + Orthophosphate + 5,10-Methenyltetrahydrofolate (R02301, EC 6.3.3.2). Catalysed by glutamate formiminotransferase / 5-formyltetrahydrofolate cyclo-ligase: ftcD.
* Tetrahydrofolate <=> 10-Formyltetrahydrofolate. L-Methionyl-tRNA + 10-Formyltetrahydrofolate <=> Tetrahydrofolate + N-Formylmethionyl-tRNA (R03940, EC 2.1.2.9). Catalysed by methionyl-tRNA formyltransferase: THA_470.
* Tetrahydrofolate <=> 5,10-Methenyltetrahydrofolate. 5'-Phosphoribosylglycinamide + 5,10-Methenyltetrahydrofolate + H2O <=> 5'-Phosphoribosyl-N-formylglycinamide + Tetrahydrofolate (R04326, EC 2.1.2.2). Catalysed by phosphoribosylglycinamide formyltransferase 1: purN.
* Folate <=> Tetrahydrofolate. Tetrahydrofolate + 2 NADP+ <=> Folate + 2 NADPH + 2 H+ (R00940, EC 1.5.1.3). Catalysed by dihydrofolate reductase: folA.
* Dihydrofolate <=> Folate. Dihydrofolate + NADP+ <=> Folate + NADPH + H+ (R02236, EC 1.5.1.3). Catalysed by dihydrofolate reductase: folA.
* Adenosine <=> Adenine. Adenosine + Orthophosphate <=> Adenine + alpha-D-Ribose 1-phosphate (R01561, EC 2.4.2.1). Catalysed by purine-nucleoside phosphorylase: THA_1859, THA_957; purine-nucleoside/S-methyl-5'-thioadenosine phosphorylase / adenosine deaminase: THA_11.
* AMP <=> Adenine. AMP + Diphosphate <=> Adenine + 5-Phospho-alpha-D-ribose 1-diphosphate (R00190, EC 2.4.2.7). Catalysed by adenine phosphoribosyltransferase: THA_138.
* ATP <=> AMP. ATP + H2O <=> AMP + Diphosphate (R00087, EC 3.6.1.9). Catalysed by nucleoside triphosphate diphosphatase: THA_1765.
* ATP <=> 3',5'-Cyclic AMP. ATP <=> 3',5'-Cyclic AMP + Diphosphate (R00089, EC 4.6.1.1). Catalysed by adenylate cyclase: THA_531.
* dATP <=> dADP. dATP + Pyruvate <=> dADP + Phosphoenolpyruvate (R01138, EC 2.7.1.40). Catalysed by pyruvate kinase: THA_1204.
* dADP <=> dAMP. ATP + dAMP <=> ADP + dADP (R01547, EC 2.7.4.3). Catalysed by adenylate kinase: THA_1236.
* dAMP <=> Deoxyadenosine. dAMP + H2O <=> Deoxyadenosine + Orthophosphate (R02088, EC 3.1.3.5). Catalysed by 5'/3'-nucleotidase: surE; 5'-nucleotidase / UDP-sugar diphosphatase: THA_358.
* Deoxyadenosine <=> Adenine. Deoxyadenosine + Orthophosphate <=> Adenine + 2-Deoxy-D-ribose 1-phosphate (R02557, EC 2.4.2.1). Catalysed by purine-nucleoside phosphorylase: THA_1859, THA_957.
* ATP <=> dATP. ATP + Formate <=> dATP + CO2 + H2O (R11634, EC 1.1.98.6). Catalysed by ribonucleoside-triphosphate reductase (formate): nrdD.
* L-Methionine <=> L-Methionine S-oxide. L-Methionine + Thioredoxin disulfide + H2O <=> L-Methionine S-oxide + Thioredoxin (R02025, EC 1.8.4.14). Catalysed by L-methionine (R)-S-oxide reductase: THA_1526.
* Cob(I)yrinate a,c diamide <=> Adenosyl cobyrinate a,c diamide. Cob(I)yrinate a,c diamide + ATP <=> Adenosyl cobyrinate a,c diamide + Triphosphate (R05220, EC 2.5.1.17). Catalysed by cob(I)alamin adenosyltransferase: THA_90; cob(I)alamin adenosyltransferase: cobO.
* 1-(5'-Phosphoribosyl)-5-amino-4-imidazolecarboxamide <=> 5-Amino-4-imidazolecarboxyamide. 1-(5'-Phosphoribosyl)-5-amino-4-imidazolecarboxamide + Diphosphate <=> 5-Amino-4-imidazolecarboxyamide + 5-Phospho-alpha-D-ribose 1-diphosphate (R04378, EC 2.4.2.7). Catalysed by adenine phosphoribosyltransferase: THA_138.
* Hypoxanthine <=> Adenine. Adenine + H2O <=> Hypoxanthine + Ammonia (R01244, EC 3.5.4.2). Catalysed by adenine deaminase: THA_28.
* Hypoxanthine <=> Deoxyinosine. Deoxyinosine + Orthophosphate <=> Hypoxanthine + 2-Deoxy-D-ribose 1-phosphate (R02748, EC 2.4.2.1). Catalysed by purine-nucleoside phosphorylase: THA_1859, THA_957.
* IMP <=> Hypoxanthine. IMP + Diphosphate <=> Hypoxanthine + 5-Phospho-alpha-D-ribose 1-diphosphate (R01132, EC 2.4.2.8). Catalysed by hypoxanthine phosphoribosyltransferase: THA_1893.
* Dimethylallyl diphosphate <=> tRNA containing 6-isopentenyladenosine. Dimethylallyl diphosphate + tRNA adenine <=> Diphosphate + tRNA containing 6-isopentenyladenosine (R01122, EC 2.5.1.75). Catalysed by tRNA dimethylallyltransferase: miaA (THA_1714).
* 2-Oxobutanoate <=> Propanoyl-CoA. 2 Oxidized ferredoxin + 2-Oxobutanoate + CoA <=> 2 Reduced ferredoxin + Propanoyl-CoA + CO2 + 2 H+ (R01199, EC 1.2.7.1). Catalysed by pyruvate ferredoxin oxidoreductase alpha subunit: THA_519; pyruvate ferredoxin oxidoreductase beta subunit: THA_518; pyruvate ferredoxin oxidoreductase delta subunit: THA_520; pyruvate ferredoxin oxidoreductase gamma subunit: THA_521.
* D-Fructose <=> D-Fructose 6-phosphate. ATP + D-Fructose <=> ADP + D-Fructose 6-phosphate (R00760, EC 2.7.1.4). Catalysed by fructokinase: THA_1342.
* D-Fructose 1-phosphate <=> Glycerone phosphate. D-Fructose 1-phosphate <=> Glycerone phosphate + D-Glyceraldehyde (R02568, EC 4.1.2.13). Catalysed by fructose-bisphosphate aldolase, class II: THA_1613.
* D-Fructose 1-phosphate <=> D-Fructose 1,6-bisphosphate. ATP + D-Fructose 1-phosphate <=> ADP + D-Fructose 1,6-bisphosphate (R13203, EC 2.7.1.56). Catalysed by 1-phosphofructokinase: THA_916.
* alpha-D-Glucose <=> beta-D-Glucose (R01602, EC 5.1.3.3). Catalysed by aldose 1-epimerase: THA_243.
* beta-D-Glucose <=> beta-D-Glucose 6-phosphate. ATP + beta-D-Glucose <=> ADP + beta-D-Glucose 6-phosphate (R01600, EC 2.7.1.2). Catalysed by glucokinase: THA_1446.
* CTP <=> CMP. CTP + H2O <=> CMP + Diphosphate (R00515, EC 3.6.1.9, 3.6.1.-). Catalysed by nucleoside triphosphate diphosphatase: THA_1765; nucleoside triphosphate pyrophosphatase: THA_448.
* CMP <=> Cytidine. CMP + H2O <=> Cytidine + Orthophosphate (R00511, EC 3.1.3.5). Catalysed by 5'/3'-nucleotidase: surE; 5'-nucleotidase / UDP-sugar diphosphatase: THA_358.
* Cytidine <=> Uridine. Cytidine + H2O <=> Uridine + Ammonia (R01878, EC 3.5.4.5). Catalysed by cytidine deaminase: THA_1775.
* Uracil <=> Pseudouridine 5'-phosphate. Uracil + D-Ribose 5-phosphate <=> Pseudouridine 5'-phosphate + H2O (R01055, EC 4.2.1.70). Catalysed by pseudouridylate synthase: THA_1468.
* Cytidine <=> Cytosine. Cytidine + Orthophosphate <=> Cytosine + alpha-D-Ribose 1-phosphate (R02296, EC 2.4.2.2). Catalysed by pyrimidine-nucleoside phosphorylase: THA_136.
* CMP <=> Cytidine. ATP + Cytidine <=> ADP + CMP (R00513, EC 2.7.1.48). Catalysed by uridine kinase: THA_101, THA_1510.
* CMP <=> Cytidine. UTP + Cytidine <=> UDP + CMP (R00516). Catalysed by uridine kinase: THA_101, THA_1510.
* CMP <=> Cytidine. GTP + Cytidine <=> GDP + CMP (R00517, EC 2.7.1.48). Catalysed by uridine kinase: THA_101, THA_1510.
* CMP <=> Cytidine. dATP + Cytidine <=> dADP + CMP (R01548). Catalysed by uridine kinase: THA_101, THA_1510.
* CMP <=> Cytidine. dGTP + Cytidine <=> dGDP + CMP (R02091). Catalysed by uridine kinase: THA_101, THA_1510.
* CMP <=> Cytidine. dCTP + Cytidine <=> dCDP + CMP (R02371). Catalysed by uridine kinase: THA_101, THA_1510.
* CMP <=> Cytidine. dUTP + Cytidine <=> dUDP + CMP (R02372). Catalysed by uridine kinase: THA_101, THA_1510.
* CDP <=> CMP. ATP + CMP <=> ADP + CDP (R00512, EC 2.7.4.25). Catalysed by CMP/dCMP kinase: THA_1828.
* dUDP <=> dUMP. ATP + dUMP <=> ADP + dUDP (R02098, EC 2.7.4.9). Catalysed by dTMP kinase: THA_1196.
* dUMP <=> dCMP. dCMP + H2O <=> dUMP + Ammonia (R01663, EC 3.5.4.12). Catalysed by dCMP deaminase: THA_98.
* dUTP <=> UTP. UTP + Formate <=> dUTP + CO2 + H2O (R11635, EC 1.1.98.6). Catalysed by ribonucleoside-triphosphate reductase (formate): nrdD.
* CTP <=> dCTP. CTP + Formate <=> dCTP + CO2 + H2O (R11636, EC 1.1.98.6). Catalysed by ribonucleoside-triphosphate reductase (formate): nrdD.
* L-Lysine <=> (3S)-3,6-Diaminohexanoate (R00461, EC 5.4.3.2). Catalysed by lysine 2,3-aminomutase: THA_424.
* (3S)-3,6-Diaminohexanoate <=> (3S,5S)-3,5-Diaminohexanoate (R03275, EC 5.4.3.3). Catalysed by beta-lysine 5,6-aminomutase alpha subunit: THA_428; beta-lysine 5,6-aminomutase beta subunit: THA_429.
* (3S,5S)-3,5-Diaminohexanoate <=> (S)-5-Amino-3-oxohexanoic acid. (3S,5S)-3,5-Diaminohexanoate + H2O + NAD+ <=> (S)-5-Amino-3-oxohexanoic acid + Ammonia + NADH + H+ (R03349, EC 1.4.1.11). Catalysed by L-erythro-3,5-diaminohexanoate dehydrogenase: THA_423.
* (S)-5-Amino-3-oxohexanoic acid <=> L-3-Aminobutyryl-CoA. (S)-5-Amino-3-oxohexanoic acid + Acetyl-CoA <=> L-3-Aminobutyryl-CoA + Acetoacetate (R10564, EC 2.3.1.247). Catalysed by 3-keto-5-aminohexanoate cleavage enzyme: THA_422.
* L-3-Aminobutyryl-CoA <=> Crotonoyl-CoA. L-3-Aminobutyryl-CoA <=> Crotonoyl-CoA + Ammonia (R03030, EC 4.3.1.14). Catalysed by 3-aminobutyryl-CoA ammonia-lyase: THA_421.
* 5-Aminopentanoate <=> D-Proline (R02825, EC 1.4.1.12). Catalysed by 2,4-diaminopentanoate dehydrogenase: THA_1160.
* Glutaconyl-1-CoA <=> Crotonoyl-CoA. Glutaconyl-1-CoA <=> Crotonoyl-CoA + CO2 (R03028, EC 1.3.8.6, 7.2.4.5). Catalysed by carboxybiotin decarboxylase: THA_192.
* D-Lysine <=> (2R,5S)-2,5-Diaminohexanoate (R02852, EC 5.4.3.3). Catalysed by beta-lysine 5,6-aminomutase alpha subunit: THA_428; beta-lysine 5,6-aminomutase beta subunit: THA_429.
* (2R,5S)-2,5-Diaminohexanoate <=> 2-Amino-5-oxohexanoate. (2R,5S)-2,5-Diaminohexanoate + H2O + NAD+ <=> 2-Amino-5-oxohexanoate + Ammonia + NADH + H+ (R04687, EC 1.4.1.12). Catalysed by 2,4-diaminopentanoate dehydrogenase: THA_1160.
* (2R,5S)-2,5-Diaminohexanoate <=> 2-Amino-5-oxohexanoate. (2R,5S)-2,5-Diaminohexanoate + H2O + NADP+ <=> 2-Amino-5-oxohexanoate + Ammonia + NADPH + H+ (R04688, EC 1.4.1.12). Catalysed by 2,4-diaminopentanoate dehydrogenase: THA_1160.
* L-Serine <=> Dehydroalanine. L-Serine <=> Dehydroalanine + H2O (R00590, EC 4.3.1.17). Catalysed by L-serine dehydratase: sdaA1, sdaB.
* L-Serine <=> 5,10-Methylenetetrahydromethanopterin. L-Serine + 5,6,7,8-Tetrahydromethanopterin <=> 5,10-Methylenetetrahydromethanopterin + Glycine + H2O (R09099, EC 2.1.2.1). Catalysed by glycine hydroxymethyltransferase: glyA.
* Chitobiose <=> N-Acetyl-D-glucosamine. Chitobiose + H2O <=> 2 N-Acetyl-D-glucosamine (R00022, EC 3.2.1.52). Catalysed by beta-N-acetylhexosaminidase: THA_1059; hexosaminidase: THA_1479.
* alpha-D-Ribose 1-phosphate <=> D-Ribose 5-phosphate (R01057, EC 5.4.2.2). Catalysed by phosphoglucomutase: THA_1027.
* UMP <=> UTP. UTP + H2O <=> UMP + Diphosphate (R00662, EC 3.6.1.9, 3.6.1.-). Catalysed by nucleoside triphosphate diphosphatase: THA_1765; nucleoside triphosphate pyrophosphatase: THA_448.
* UMP <=> Uridine. UMP + H2O <=> Uridine + Orthophosphate (R00963, EC 3.1.3.5). Catalysed by 5'/3'-nucleotidase: surE; 5'-nucleotidase / UDP-sugar diphosphatase: THA_358.
* UMP <=> Uracil. UMP + Diphosphate <=> Uracil + 5-Phospho-alpha-D-ribose 1-diphosphate (R00966, EC 2.4.2.9). Catalysed by uracil phosphoribosyltransferase: THA_1710; pyrimidine operon attenuation protein / uracil phosphoribosyltransferase: THA_1735.
* UMP <=> Uridine. UTP + Uridine <=> UDP + UMP (R00967). Catalysed by uridine kinase: THA_101, THA_1510.
* UMP <=> Uridine. GTP + Uridine <=> GDP + UMP (R00968, EC 2.7.1.48). Catalysed by uridine kinase: THA_101, THA_1510.
* UMP <=> Uridine. ITP + Uridine <=> IDP + UMP (R00970). Catalysed by uridine kinase: THA_101, THA_1510.
* UMP <=> Uridine. dGTP + Uridine <=> dGDP + UMP (R01880). Catalysed by uridine kinase: THA_101, THA_1510.
* UMP <=> Uridine. dTTP + Uridine <=> dTDP + UMP (R02097). Catalysed by uridine kinase: THA_101, THA_1510.
* UMP <=> Uridine. dCTP + Uridine <=> dCDP + UMP (R02327). Catalysed by uridine kinase: THA_101, THA_1510.
* UMP <=> Uridine. dUTP + Uridine <=> dUDP + UMP (R02332). Catalysed by uridine kinase: THA_101, THA_1510.
* Thiamin diphosphate <=> Thiamin monophosphate. Thiamin diphosphate + H2O <=> Thiamin monophosphate + Orthophosphate (R00615, EC 3.6.1.-). Catalysed by ribosome biogenesis GTPase / thiamine phosphate phosphatase: rsgA.
* Thiamin diphosphate <=> Thiamin triphosphate. Thiamin diphosphate + ADP <=> Thiamin triphosphate + AMP (R11319, EC 2.7.4.3). Catalysed by adenylate kinase: THA_1236.
* Inositol 1-phosphate <=> myo-Inositol. Inositol 1-phosphate + H2O <=> myo-Inositol + Orthophosphate (R01185, EC 3.1.3.25). Catalysed by myo-inositol-1(or 4)-monophosphatase: THA_1561.
* L-Aspartate 4-semialdehyde <=> L-Homocysteine. Hydrogen sulfide + L-Aspartate 4-semialdehyde + 2 Reduced ferredoxin + 2 H+ <=> L-Homocysteine + H2O + 2 Oxidized ferredoxin (R12505, EC 2.8.1.16). Catalysed by L-aspartate semialdehyde sulfurtransferase: THA_1098.
* meso-2,6-Diaminoheptanedioate <=> UDP-N-acetylmuramoyl-L-alanyl-gamma-D-glutamyl-meso-2,6-diaminopimelate. ATP + UDP-N-acetylmuramoyl-L-alanyl-D-glutamate + meso-2,6-Diaminoheptanedioate <=> ADP + Orthophosphate + UDP-N-acetylmuramoyl-L-alanyl-gamma-D-glutamyl-meso-2,6-diaminopimelate (R02788, EC 6.3.2.13). Catalysed by UDP-N-acetylmuramoyl-L-alanyl-D-glutamate--2,6-diaminopimelate ligase: murE (THA_899).
* UDP-N-acetylmuramoyl-L-alanyl-gamma-D-glutamyl-meso-2,6-diaminopimelate <=> UDP-N-acetylmuramoyl-L-alanyl-D-glutamyl-6-carboxy-L-lysyl-D-alanyl-D-alanine. ATP + UDP-N-acetylmuramoyl-L-alanyl-gamma-D-glutamyl-meso-2,6-diaminopimelate + D-Alanyl-D-alanine <=> ADP + Orthophosphate + UDP-N-acetylmuramoyl-L-alanyl-D-glutamyl-6-carboxy-L-lysyl-D-alanyl-D-alanine (R04617, EC 6.3.2.10). Catalysed by UDP-N-acetylmuramoyl-tripeptide--D-alanyl-D-alanine ligase: THA_790.
* UDP-N-acetylmuramoyl-L-alanyl-D-glutamyl-6-carboxy-L-lysyl-D-alanyl-D-alanine <=> Undecaprenyl-diphospho-N-acetylmuramoyl-L-alanyl-D-glutamyl-meso-2,6-diaminopimeloyl-D-alanyl-D-alanine. UDP-N-acetylmuramoyl-L-alanyl-D-glutamyl-6-carboxy-L-lysyl-D-alanyl-D-alanine + di-trans,poly-cis-Undecaprenyl phosphate <=> UMP + Undecaprenyl-diphospho-N-acetylmuramoyl-L-alanyl-D-glutamyl-meso-2,6-diaminopimeloyl-D-alanyl-D-alanine (R05630, EC 2.7.8.13). Catalysed by phospho-N-acetylmuramoyl-pentapeptide-transferase: mraY (THA_901).
* Undecaprenyl-diphospho-N-acetylmuramoyl-L-alanyl-D-glutamyl-meso-2,6-diaminopimeloyl-D-alanyl-D-alanine <=> Undecaprenyl-diphospho-N-acetylmuramoyl-(N-acetylglucosamine)-L-alanyl-D-glutamyl-meso-2,6-diaminopimeloyl-D-alanyl-D-alanine. Undecaprenyl-diphospho-N-acetylmuramoyl-L-alanyl-D-glutamyl-meso-2,6-diaminopimeloyl-D-alanyl-D-alanine + UDP-N-acetyl-alpha-D-glucosamine <=> Undecaprenyl-diphospho-N-acetylmuramoyl-(N-acetylglucosamine)-L-alanyl-D-glutamyl-meso-2,6-diaminopimeloyl-D-alanyl-D-alanine + UDP (R05032, EC 2.4.1.227). Catalysed by UDP-N-acetylglucosamine--N-acetylmuramyl-(pentapeptide) pyrophosphoryl-undecaprenol N-acetylglucosamine transferase: THA_1149.
* UDP-glucose <=> D-Glucose 1-phosphate. UDP-glucose + H2O <=> UMP + D-Glucose 1-phosphate (R00287, EC 3.6.1.9). Catalysed by nucleoside triphosphate diphosphatase: THA_1765.
* Sucrose <=> D-Glucose + D-Fructose. Sucrose + H2O <=> D-Fructose + D-Glucose (R00801, EC 3.2.1.20). Catalysed by alpha-glucosidase: THA_1818.
* D-Glucose + ADP-glucose <=> alpha,alpha-Trehalose. ADP-glucose + D-Glucose <=> alpha,alpha-Trehalose + ADP (R08946, EC 2.4.1.245). Catalysed by trehalose synthase: THA_843.
* Cellobiose <=> D-Glucose. Cellobiose + H2O <=> 2 D-Glucose (R00306, EC 3.2.1.21). Catalysed by beta-glucosidase: THA_1942; beta-glucosidase: THA_1926.
* Cellodextrin <=> Cellobiose. Cellodextrin + (n-2) H2O <=> (n-2) D-Glucose + Cellobiose (R02887, EC 3.2.1.21). Catalysed by beta-glucosidase: THA_1942; beta-glucosidase: THA_1926.
* beta-D-Glucoside <=> D-Glucose. beta-D-Glucoside + H2O <=> D-Glucose + ROH (R03527, EC 3.2.1.21). Catalysed by beta-glucosidase: THA_1942; beta-glucosidase: THA_1926.
* UDP-glucose <=> alpha,alpha-Trehalose. UDP-glucose + D-Glucose <=> alpha,alpha-Trehalose + UDP (R11306, EC 2.4.1.245). Catalysed by trehalose synthase: THA_843.
* D-Glucuronolactone <=> D-Glucarate. D-Glucuronolactone + NAD+ + 2 H2O <=> D-Glucarate + NADH + H+ (R02957, EC 1.2.1.3). Catalysed by aldehyde dehydrogenase (NAD+): THA_125.
* Indole-3-acetaldehyde <=> Indole-3-acetate. Indole-3-acetaldehyde + NAD+ + H2O <=> Indole-3-acetate + NADH + H+ (R02678, EC 1.2.1.3). Catalysed by aldehyde dehydrogenase (NAD+): THA_125.
* (Indol-3-yl)acetamide <=> Indole-3-acetate. (Indol-3-yl)acetamide + H2O <=> Indole-3-acetate + Ammonia (R03096, EC 3.5.1.4). Catalysed by amidase: THA_847.
* Nicotinate D-ribonucleotide <=> Nicotinate. Nicotinate D-ribonucleotide + Diphosphate + ADP + Orthophosphate <=> Nicotinate + 5-Phospho-alpha-D-ribose 1-diphosphate + ATP + H2O + H+ (R01724, EC 6.3.4.21). Catalysed by nicotinate phosphoribosyltransferase: THA_180.
* Nicotinate <=> Nicotinamide. Nicotinamide + H2O <=> Nicotinate + Ammonia (R01268, EC 3.5.1.19). Catalysed by nicotinamidase/pyrazinamidase: THA_290.
* Nicotinate D-ribonucleotide <=> Deamino-NAD+. Deamino-NAD+ + H2O <=> AMP + Nicotinate D-ribonucleotide (R03004, EC 3.6.1.9). Catalysed by nucleoside triphosphate diphosphatase: THA_1765.
* Nicotinate D-ribonucleotide <=> Nicotinate D-ribonucleoside. Nicotinate D-ribonucleotide + H2O <=> Nicotinate D-ribonucleoside + Orthophosphate (R03346, EC 3.1.3.5). Catalysed by 5'/3'-nucleotidase: surE; 5'-nucleotidase / UDP-sugar diphosphatase: THA_358.
* Nicotinate D-ribonucleoside <=> Nicotinate. Nicotinate D-ribonucleoside + Orthophosphate <=> Nicotinate + alpha-D-Ribose 1-phosphate + H+ (R02295, EC 2.4.2.1). Catalysed by purine-nucleoside phosphorylase: THA_1859, THA_957.
* NAD+ <=> NADP+. ATP + NAD+ <=> ADP + NADP+ (R00104, EC 2.7.1.23). Catalysed by NAD+ kinase: THA_1874.
* NAD+ <=> Nicotinamide. NAD+ + Histone N6-acetyl-L-lysine + H2O <=> Nicotinamide + Histone-L-lysine + O-Acetyl-ADP-ribose + H+ (R10633, EC 2.3.1.286). Catalysed by NAD-dependent protein deacetylase/lipoamidase: THA_207.
* NAD+ <=> Nicotinamide. NAD+ + Protein N6-acetyl-L-lysine + H2O <=> Nicotinamide + Protein lysine + O-Acetyl-ADP-ribose + H+ (R10634, EC 2.3.1.286). Catalysed by NAD-dependent protein deacetylase/lipoamidase: THA_207.
* dGDP <=> dGTP. dGTP + Pyruvate <=> dGDP + Phosphoenolpyruvate (R01858, EC 2.7.1.40). Catalysed by pyruvate kinase: THA_1204.
* dGDP <=> dGMP. ATP + dGMP <=> ADP + dGDP (R02090, EC 2.7.4.8). Catalysed by guanylate kinase: THA_331.
* dCDP <=> dCMP. ATP + dCMP <=> ADP + dCDP (R01665, EC 2.7.4.25). Catalysed by CMP/dCMP kinase: THA_1828.
* L-Alanine <=> D-Alanine (R00401, EC 5.1.1.1). Catalysed by alanine racemase: THA_1306.
* L-Citrulline <=> L-Arginine. L-Arginine + H2O <=> L-Citrulline + Ammonia (R00552, EC 3.5.3.6). Catalysed by arginine deiminase: THA_1106.

This pathway is Metabolic pathways - Thermosipho africanus.
KEGG pathway taf01100
